Model Exported from COBRA Toolbox (jensenlab/BacterAI): Streptomycin biosynthesis
Organism: an organism or community that the file does not name
5 reactions and 6 genes.
The model file names no subsystems; reactions are grouped by the subsystem or pathway that their identifiers have in BiGG, VMH, KEGG or MetaCyc, so a group may be only a fragment of its pathway.

- ATP + D-Glucose -> ADP + H+ + D-glucose-6-phosphate in the cytosol. ATP:D-glucose 6-phosphotransferase (EC 2.7.1.2), encoded by SSA_1090.
- Glucose-1-phosphate + TTP <-> PPi + dTDPglucose in the cytosol. dTTP:alpha-D-glucose-1-phosphate thymidylyltransferase (EC 2.7.7.24), encoded by SSA_1411.
- dTDPglucose -> H2O + dTDP-4-oxo-6-deoxy-D-glucose in the cytosol. dTDPglucose 4,6-hydro-lyase (EC 4.2.1.46), encoded by SSA_1409.
- dTDP-4-oxo-6-deoxy-D-glucose -> dTDP-4-oxo-L-rhamnose in the cytosol. dTDP-4-dehydro-6-deoxy-D-glucose 3,5-epimerase (EC 5.1.3.13), encoded by SSA_1410 or SSA_2349.
- NADPH + H+ + dTDP-4-oxo-L-rhamnose -> NADP + dTDP-rhamnose in the cytosol. dTDP-6-deoxy-L-mannose:NADP+ 4-oxidoreductase (EC 1.1.1.133), encoded by SSA_0858.

Genes: SSA_1090, SSA_1411, SSA_1409, SSA_1410, SSA_2349, SSA_0858